De Novo Triacylglycerol Biosynthesis TG(18:0/20:3(8Z,11Z,14Z)/22:4(7Z,10Z,13Z,16Z)) (SMP0066013, PW067023)

Organism: Mus musculus
Category: Metabolic

Description
A triglyceride (TG, triacylglycerol, TAG, or triacylglyceride) is an ester derived from glycerol and three fatty acids. Triglycerides are the main constituents of body fat in humans and other animals, as well as vegetable fat. They are also present in the blood to enable the bidirectional transference of adipose fat and blood glucose from the liver, and are a major component of human skin oils (Wikipedia). De novo biosynthesis of triglycerides is also known as the phosphatidic acid pathway, and it is mainly associated with the liver and adipose tissue. All membrane-localized enzymes are coloured dark green in the image. First, dihydroxyacetone phosphate (or glycerone phosphate) from glycolysis is used by the cytosolic enzyme glycerol-3-phosphate dehydrogenase [NAD(+)] to synthesize sn-glycerol 3-phosphate. Second, the mitochondrial outer membrane enzyme glycerol-3-phosphate acyltransferase esterifies an acyl-group to the sn-1 position of sn-glycerol 3-phosphate to form 1-acyl-sn-glycerol 3-phosphate (lysophosphatidic acid or LPA). The next three steps are localized to the endoplasmic reticulum membrane. The enzyme 1-acyl-sn-glycerol-3-phosphate acyltransferase converts LPA into phosphatidic acid (1,2-diacyl-sn-glycerol 3-phosphate) by esterifying an acyl-group to the sn-2 position of the glycerol backbone. Next, magnesium-dependent phosphatidate phosphatase catalyzes the conversion of phosphatidic acid into diacylglycerol. Last, the enzyme diacylglycerol O-acyltransferase synthesizes triacylglycerol from diacylglycerol and a fatty acyl-CoA.

Steps
1. NADH + Dihydroxyacetone phosphate + Hydrogen Ion => NAD + Glycerol 3-phosphate; catalyst: Glycerol-3-phosphate dehydrogenase [NAD(+)], cytoplasmic (Gpd1)
2. Stearoyl-CoA + Glycerol 3-phosphate => Coenzyme A + LPA(18:0/0:0); catalyst: Glycerol-3-phosphate acyltransferase 1, mitochondrial (Gpam)
3. Transport: LPA(18:0/0:0) [Mitochondrial Outer Membrane] => LPA(18:0/0:0) [Endoplasmic Reticulum Membrane]
4. LPA(18:0/0:0) + Dihomo-gamma-Linolenoyl-CoA => Coenzyme A + PA(18:0/20:3(8Z,11Z,14Z)); catalyst: 1-acyl-sn-glycerol-3-phosphate acyltransferase beta (Agpat2)
5. Water + PA(18:0/20:3(8Z,11Z,14Z)) => DG(18:0/20:3(8Z,11Z,14Z)/0:0) + Phosphate; catalyst: Phosphatidate phosphatase LPIN1 (Lpin1)
6. DG(18:0/20:3(8Z,11Z,14Z)/0:0) + Adrenoyl-CoA => Coenzyme A + TG(18:0/20:3(8Z,11Z,14Z)/22:4(7Z,10Z,13Z,16Z)); catalyst: Diacylglycerol O-acyltransferase 1 (Dgat1)

Linked pathways
Glycolysis via Dihydroxyacetone phosphate

Proteins
Diacylglycerol O-acyltransferase 1 (Dgat1, Q9Z2A7); Glycerol-3-phosphate acyltransferase 1, mitochondrial (Gpam, Q61586); Phosphatidate phosphatase LPIN1 (Lpin1, Q91ZP3); 1-acyl-sn-glycerol-3-phosphate acyltransferase beta (Agpat2, Q8K3K7); Glycerol-3-phosphate dehydrogenase [NAD(+)], cytoplasmic (Gpd1, P13707)

Metabolites
Adrenoyl-CoA; Coenzyme A; DG(18:0/20:3(8Z,11Z,14Z)/0:0); Dihomo-gamma-Linolenoyl-CoA; Dihydroxyacetone phosphate; Glycerol 3-phosphate; Hydrogen Ion; LPA(18:0/0:0); NAD; NADH; PA(18:0/20:3(8Z,11Z,14Z)); Phosphate; Stearoyl-CoA; TG(18:0/20:3(8Z,11Z,14Z)/22:4(7Z,10Z,13Z,16Z)); Water